One subsystem of EMBL GEMs Microbacterium oleivorans NBRC 103075, a genome-scale metabolic model of Microbacterium oleivorans NBRC 103075: 13 reactions and 12 genes.
The model file names no subsystems; reactions are grouped by the subsystem or pathway that their identifiers have in BiGG, VMH, KEGG or MetaCyc, so a group may be only a fragment of its pathway.

- Cys-Gly + H2O -> L-Cysteine + Glycine in the cytosol. Alanyl aminopeptidase (cys-gly) (EC 3.4.13.18), encoded by pepN or WP_060915267.1.
- O-Acetyl-L-serine + Reduced thioredoxin + Thiosulfate <-> Acetate + L-Cysteine + H+ + Sulfite + Oxidized thioredoxin in the cytosol. Cysteine synthase  Thiosulfate (EC 2.5.1.47, 2.5.1.49, 4.2.99.8), encoded by cysK.
- L-Cysteine + H2O -> Hydrogen sulfide + Ammonium + Pyruvate in the cytosol. Cysteine Desulfhydrase (EC 4.4.1.8), encoded by BWL13_RS10165.
- O-Acetyl-L-serine + Hydrogen sulfide -> Acetate + L-Cysteine + H+ in the cytosol. Cysteine synthase (EC 2.5.1.65), encoded by cysK or WP_036308977.1.
- L-Cysteine -> L-Alanine + Sulfur in the cytosol. Cysteine desulfurase, encoded by BWL13_RS07390.
- O-Acetyl-L-serine + Hydrogen sulfide -> Acetate + L-Cysteine in the cytosol. Cysteine synthase (EC 2.5.1.47, 2.5.1.65), encoded by cysK.
- 5 H+ + 3 NADPH + Sulfite -> 3 H2O + Hydrogen sulfide + 3 NADP+ in the cytosol. Sulfite reductase  NADPH2 (EC 1.8.1.2), no gene assigned.
- ATP + GTP + H2O + Sulfate -> Adenosine 5'-phosphosulfate + GDP + Phosphate + Diphosphate in the cytosol. Sulfate adenyltransferase (EC 2.7.7.4), encoded by tuf.
- Adenosine 5'-phosphosulfate + ATP -> ADP + H+ + 3'-Phosphoadenylyl sulfate in the cytosol. Adenylyl-sulfate kinase (EC 2.7.1.25), encoded by WP_060914923.1.
- 3'-Phosphoadenylyl sulfate + Reduced thioredoxin -> 2 H+ + Adenosine 3',5'-bisphosphate + Sulfite + Oxidized thioredoxin in the cytosol. Phosphoadenylyl-sulfate reductase (thioredoxin) (EC 1.8.4.8), encoded by trxA or WP_036309156.1.
- H2O + Adenosine 3',5'-bisphosphate -> AMP + Phosphate in the cytosol. 3',5'-bisphosphate nucleotidase (EC 3.1.3.7), no gene assigned.
- Acetyl-CoA + L-Serine <-> O-Acetyl-L-serine + CoA in the cytosol. Serine O-acetyltransferase (EC 2.3.1.30), encoded by WP_060916404.1.
- O-Acetyl-L-serine + Thiosulfate -> Acetate + S-Sulfo-L-cysteine in the cytosol. O-acetyl-L-serine sulfhydrylase (EC 2.5.1.47), encoded by cysK or rho.

Genes: WP_060914923.1, cysK, pepN, WP_060915267.1, BWL13_RS10165, BWL13_RS07390, WP_036308977.1, trxA, WP_036309156.1, tuf, WP_060916404.1, rho

Subsystem: Cysteine Metabolism